AGORA2 Escherichia coli O111 H11 str CFSAN001630: Lysine metabolism
Organism: Escherichia coli O111 H11 str CFSAN001630
15 reactions and 12 genes.

- L-Aspartate 4-semialdehyde + Pyruvate ⇌ 4-hydroxy-tetrahydrodipicolinate + H2O + H+ in the cytosol. 4-hydroxy-tetrahydrodipicolinate synthase, encoded by 1232151.3.3659.peg.
- 4-hydroxy-tetrahydrodipicolinate + H+ + NADH ⇌ H2O + NAD+ + 2,3,4,5-Tetrahydrodipicolinate in the cytosol. 4-hydroxy-tetrahydrodipicolinate reductase, encoded by 1232151.3.4710.peg.
- H2O + Succinyl-CoA + 2,3,4,5-Tetrahydrodipicolinate → CoA + N-Succinyl-2-L-amino-6-oxoheptanedioate in the cytosol. tetrahydrodipicolinate succinylase (EC 2.3.1.117), encoded by 1232151.3.826.peg.
- 2-Oxoglutarate + N-Succinyl-LL-2,6-diaminoheptanedioate ⇌ L-glutamate + N-Succinyl-2-L-amino-6-oxoheptanedioate in the cytosol. succinyldiaminopimelate transaminase (EC 2.6.1.17), encoded by 1232151.3.5732_8.peg.
- 5-Aminopentanoate + 2-Oxoglutarate ⇌ L-glutamate + 5-Oxopentanoate in the cytosol. 5-aminopentanoate:2-oxoglutarate aminotransferase (EC 2.6.1.48), no gene assigned.
- H2O + NAD+ + 5-Oxopentanoate ⇌ Glutarate + 2 H+ + NADH in the cytosol. glutarate-semialdehyde:NAD+ oxidoreductase (EC 1.2.1.20), no gene assigned.
- ATP + CoA + Glutarate → ADP + glutaryl-CoA(5-) + phosphate in the cytosol. glutaryl-CoA synthetase (EC 6.2.1.6), no gene assigned.
- H2O + N6-Acetyl-LL-2,6-diaminoheptanedioate ⇌ LL-2,6-Diaminoheptanedioate + Acetate in the cytosol. N-acetyl-L,L-diaminopimelate deacetylase (EC 3.5.1.47), encoded by 1232151.3.4820_17.peg.
- LL-2,6-Diaminoheptanedioate ⇌ meso-2,6-Diaminoheptanedioate in the cytosol. diaminopimelate epimerase (EC 5.1.1.7), encoded by CFSAN001630_RS24755.
- meso-2,6-Diaminoheptanedioate + H+ → CO2 + L-lysine in the cytosol. diaminopimelate decarboxylase (EC 4.1.1.20), encoded by 1232151.3.3195_21.peg or 1232151.3.759_22.peg.
- L-lysine ⇌ (3S)-3,6-Diaminohexanoate in the cytosol. Lysine 2,3-aminomutase (EC 5.4.3.2), encoded by CFSAN001630_RS01215.
- H+ + L-lysine → 1,5-Diaminopentane + CO2 in the cytosol. lysine decarboxylase (EC 4.1.1.18), encoded by CFSAN001630_RS07555 or CFSAN001630_RS04140.
- 1,5-Diaminopentane + 2-Oxoglutarate → L-glutamate + H2O + H+ + Piperideine in the cytosol. Cadaverine aminotranferase, no gene assigned.
- 2 H2O + NAD+ + Piperideine → 5-Aminopentanoate + H+ + NADH in the cytosol. Piperideine dehydrogenase (EC 1.5.1), no gene assigned.
- H2O + N-Succinyl-LL-2,6-diaminoheptanedioate → LL-2,6-Diaminoheptanedioate + Succinate in the cytosol. succinyl-diaminopimelate desuccinylase (EC 3.5.1.18), encoded by 1232151.3.3668.peg.

Genes: 1232151.3.4710.peg, 1232151.3.3659.peg, 1232151.3.4820_17.peg, 1232151.3.3195_21.peg, 1232151.3.759_22.peg, CFSAN001630_RS24755, CFSAN001630_RS01215, CFSAN001630_RS07555, CFSAN001630_RS04140, 1232151.3.3668.peg, 1232151.3.5732_8.peg, 1232151.3.826.peg